Sulfur metabolism in Puniceispirillum marinum (strain IMCC1322)
Subsystem of Path2Models BMID000000140445, a genome-scale metabolic model of Puniceispirillum marinum (strain IMCC1322). It holds 16 reactions and 21 genes.
The model assigns no subsystems; reactions are grouped by the KEGG pathway of their KEGG reaction, so a group may be only a fragment of its pathway. Arrows are two-way because the pipeline did not curate directions.

reaction | equation | compartment | EC | gene rule | PMID
MNXR30965_i: O3-acetyl-L-serine:hydrogen-sulfide 2-amino-2-carboxyethyltransferase | acetate + L-cysteine zwitterion <-> O-acetyl-L-serine zwitterion + hydrogen sulfide | intracellular | 2.5.1.47, 2.5.1.49, 2.5.1.65, 4.2.99.8 | SAR116_0446 or MetaCyc_GI1I_456_MONOMER | -
MNXR4808_i: acetyl-CoA:L-serine O-acetyltransferase | CoA + O-acetyl-L-serine zwitterion <-> acetyl-CoA(4-) + L-serine | intracellular | 2.3.1.30 | SAR116_1024 or MetaCyc_GI1I_1039_MONOMER | -
MNXR32404_i: O4-succinyl-L-homoserine:hydrogen sulfide S-(3-amino-3-carboxypropyl)transferase | O-succinyl-L-homoserinate(1-) + hydrogen sulfide <-> homocysteine zwitterion + succinate(2-) | intracellular | 2.5.1.-, 2.5.1.48, 4.2.99.9 | SAR116_1552 | -
MNXR4987_i: Taurine, 2-oxoglutarate:O2 oxidoreductase (sulfite-forming) | CO(2) + ammonioacetaldehyde + succinate(2-) + HSO(3)(-) <-> 2-oxoglutarate + taurine + dioxygen | intracellular | 1.14.11.17 | SAR116_0893 or MetaCyc_GI1I_907_MONOMER | -
MNXR60372_i: alkanesulfonate, reduced-FMN:oxygen oxidoreductase | 2 H(+) + H2O + aldehyde + flavin mononucleotide + HSO(3)(-) <-> FMNH2 + dioxygen + an alkanesulfonate | intracellular | 1.14.14.5 | MetaCyc_GI1I_252_MONOMER | -
MNXR32737_i: hydrogen-sulfide:NADP+ oxidoreductase | 3 H2O + 3 NADP(+) + hydrogen sulfide <-> 3 H(+) + 3 NADPH + HSO(3)(-) | intracellular | 1.8.1.2, 1.8.2.2 | SAR116_1894 or MetaCyc_GI1I_1918_MONOMER | -
MNXR56739_i: Hydrogen-sulfide:ferredoxin oxidoreductase | 8 H(+) + 3 reduced ferredoxin + HSO(3)(-) <-> 3 oxidized ferredoxin + 3 H2O + hydrogen sulfide | intracellular | 1.8.7.1 | SAR116_1894 | -
MNXR56720_i: hydrogen-sulfide:acceptor oxidoreductase | 3 H2O + hydrogen sulfide + an oxidized electron acceptor <-> 6 H(+) + AH2 + HSO(3)(-) | intracellular | 1.8.99.1 | SAR116_1894 | -
MNXR4102_i: adenosine 3',5'-bisphosphate,sulfite:oxidized-thioredoxin oxidoreductase (3'-phosphoadenosine-5'-phosphosulfate -forming) | H(+) + thioredoxin disulfide + adenosine 3',5'-bisphosphate + HSO(3)(-) <-> thioredoxin + 3'-phosphoadenosine-5'-phosphosulfate | intracellular | 1.8.4.8 | MetaCyc_GI1I_778_MONOMER | -
MNXR513_i: ATP:adenylylsulfate 3'-phosphotransferase | H(+) + 3'-phosphoadenosine-5'-phosphosulfate + ADP <-> adenosine 5'-phosphosulfate + ATP | intracellular | 2.7.1.25 | SAR116_1532 or SAR116_1533 or MetaCyc_GI1I_1554_MONOMER | -
MNXR4764_i: ATP:sulfate adenylyltransferase | H(+) + ATP + sulfate <-> diphosphate(3-) + adenosine 5'-phosphosulfate | intracellular | 2.7.7.4 | SAR116_1531 or SAR116_1532 or MetaCyc_GI1I_1553_MONOMER or MetaCyc_GI1I_1554_MONOMER or MetaCyc_GI1I_1602_MONOMER or MetaCyc_GI1I_2031_MONOMER | -
MNXR966_i: 3'-Phospho-5'-adenylyl sulfate 3'-phosphohydrolase | H2O + 3'-phosphoadenosine-5'-phosphosulfate <-> adenosine 5'-phosphosulfate + phosphate | intracellular | 3.1.3.7 | SAR116_1533 or SAR116_1532 | -
MNXR4859_i: ADP:sulfate adenylyltransferase | H(+) + sulfate + ADP <-> adenosine 5'-phosphosulfate + phosphate | intracellular | 2.7.7.5 | SAR116_1531 or SAR116_1532 | -
MNXR5457_i: Adenylylsulfate sulfohydrolase | H2O + adenosine 5'-phosphosulfate <-> 2 H(+) + AMP + sulfate | intracellular | 3.6.2.1 | SAR116_1531 or SAR116_1532 | -
MNXR1326_i: thiosulfate:cyanide sulfurtranserase | H(+) + hydrogen cyanide + trioxidosulfanidosulfate(1-) <-> H(+) + isothiocyanic acid + HSO(3)(-) | intracellular | 2.8.1.1 | MetaCyc_GI1I_457_MONOMER or MetaCyc_GI1I_1474_MONOMER | -
MNXR3051_i: Succinyl-CoA:L-homoserine O-succinyltransferase | CoA + O-succinyl-L-homoserinate(1-) <-> L-homoserine zwitterion + succinyl-CoA(5-) | intracellular | 2.3.1.46 | SAR116_1336 | -

Genes: SAR116_1531, SAR116_1532, MetaCyc_GI1I_1553_MONOMER, MetaCyc_GI1I_1554_MONOMER, MetaCyc_GI1I_1602_MONOMER, MetaCyc_GI1I_2031_MONOMER, SAR116_1533, SAR116_1552, SAR116_0446, MetaCyc_GI1I_456_MONOMER, SAR116_1024, MetaCyc_GI1I_1039_MONOMER, SAR116_1336, SAR116_0893, MetaCyc_GI1I_907_MONOMER, SAR116_1894, MetaCyc_GI1I_1918_MONOMER, MetaCyc_GI1I_778_MONOMER, MetaCyc_GI1I_457_MONOMER, MetaCyc_GI1I_1474_MONOMER, MetaCyc_GI1I_252_MONOMER